SRR9275484.asm1 (Gibbons-Lab/2021_microbiome_course_data): Fructose and mannose metabolism
Organism: an organism or community that the file does not name
7 reactions and 8 genes.
The model file names no subsystems; reactions are grouped by the subsystem or pathway that their identifiers have in BiGG, VMH, KEGG or MetaCyc, so a group may be only a fragment of its pathway.

1. A6PAG
   ATP + D-Galactose => ADP + D-Galactose 6-phosphate + H+  (cytosol)

2. CD6P
   CTP + D-Fructose 6-phosphate => CDP + D-Fructose 1,6-bisphosphate + H+  (cytosol)
   Genes: k141_98_82

3. D Fructose 1 phosphate D glyceraldehyde 3 phosphate lyase (FBA2), EC 4.1.2.13
   D-Fructose 1-phosphate <=> Dihydroxyacetone phosphate + D-Glyceraldehyde  (cytosol)
   Genes: k141_99_55

4. ID6P
   D-Fructose 6-phosphate + ITP => D-Fructose 1,6-bisphosphate + H+ + IDP  (cytosol)
   Genes: k141_98_82

5. Mannose 1 phosphate guanylyltransferase (MAN1PT), EC 2.7.7.13
   GTP + H+ + D-Mannose 1-phosphate => GDP-D-mannose + Diphosphate  (cytosol)
   Genes: k141_19_83 or k141_25_35 or k141_87_112

6. D sorbitol dehydrogenase  D fructose producing (SBTD_D2), EC 1.1.1.14, 1.1.1.15
   NAD+ + D-Sorbitol => D-Fructose + H+ + NADH  (cytosol)
   Genes: k141_15_67 or k141_37_62 or k141_74_12

7. UTP:D-fructose-6-phosphate 1-phosphotransferase EC:2.7.1.11 (r0191)
   D-Fructose 6-phosphate + UTP => D-Fructose 1,6-bisphosphate + H+ + UDP  (cytosol)
   Genes: k141_98_82